Latilactobacillus_curvatus_ELA204096__testmultiplegenomes.RAST.fbamodel (TheMEMOLab/SalmonMicrobialGenomeAtlas_SMGA), a genome-scale metabolic model of Latilactobacillus curvatus: subsystems with one or two reactions
The model file names no subsystems; reactions are grouped by the subsystem or pathway that their identifiers have in BiGG, VMH, KEGG or MetaCyc, so a group may be only a fragment of its pathway.

glycerol-3-phosphate to cytochrome bo oxidase electron transfer
- Glycerol-3-phosphate + Ubiquinone-8 → Glycerone-phosphate + Ubiquinol-8 in the cytosol_0. sn glycerol 3 phosphate ubiquinone 8 oxidoreductase (EC 1.1.5.3, 1.1.99.5), encoded by Latilactobacillus_curvatus_ELA204096__testmultiplegenomes.RAST.CDS.676.
- Glycerol-3-phosphate + 2-Demethylmenaquinone 8 → Glycerone-phosphate + 2-Demethylmenaquinol 8 in the cytosol_0. anaerobic glycerol 3 phosphate dehydrogenase (EC 1.1.5.3, 1.1.99.5), encoded by Latilactobacillus_curvatus_ELA204096__testmultiplegenomes.RAST.CDS.676.

(aminomethyl)phosphonate degradation
- H2O + PPi → 2 Phosphate + H+ in the cytosol_0. diphosphate phosphohydrolase (EC 3.6.1.1), encoded by Latilactobacillus_curvatus_ELA204096__testmultiplegenomes.RAST.CDS.255.

Taurine and hypotaurine metabolism
- ATP + Acetate ⇌ ADP + Acetylphosphate in the cytosol_0. ATP:acetate phosphotransferase (EC 2.7.2.1, 2.7.2.15), encoded by Latilactobacillus_curvatus_ELA204096__testmultiplegenomes.RAST.CDS.1178 or Latilactobacillus_curvatus_ELA204096__testmultiplegenomes.RAST.CDS.637 or Latilactobacillus_curvatus_ELA204096__testmultiplegenomes.RAST.CDS.1335.
- Phosphate + Acetyl-CoA ⇌ CoA + Acetylphosphate in the cytosol_0. acetyl CoA phosphate acetyltransferase (EC 2.3.1.8), encoded by Latilactobacillus_curvatus_ELA204096__testmultiplegenomes.RAST.CDS.1291.

Phenylalanine metabolism
- NAD + CoA + Acetaldehyde ⇌ NADH + Acetyl-CoA + H+ in the cytosol_0. acetaldehyde:NAD+ oxidoreductase (CoA-acetylating) (EC 1.2.1.10), encoded by (Latilactobacillus_curvatus_ELA204096__testmultiplegenomes.RAST.CDS.303 or Latilactobacillus_curvatus_ELA204096__testmultiplegenomes.RAST.CDS.436 or Latilactobacillus_curvatus_ELA204096__testmultiplegenomes.RAST.CDS.336) or Latilactobacillus_curvatus_ELA204096__testmultiplegenomes.RAST.CDS.436.
- 2-Oxoglutarate + L-Phenylalanine ⇌ L-Glutamate + Phenylpyruvate in the cytosol_0. L-Phenylalanine:2-oxoglutarate aminotransferase (EC 2.6.1.1, 2.6.1.5, 2.6.1.57), encoded by Latilactobacillus_curvatus_ELA204096__testmultiplegenomes.RAST.CDS.183.

Fatty Acid Degradation
- 2 Acetyl-CoA → CoA + Acetoacetyl-CoA in the cytosol_0. Acetyl-CoA:acetyl-CoA C-acetyltransferase (EC 2.3.1.9), encoded by Latilactobacillus_curvatus_ELA204096__testmultiplegenomes.RAST.CDS.56 or Latilactobacillus_curvatus_ELA204096__testmultiplegenomes.RAST.CDS.56.

glycerol degradation I
- Glycerol [cytosol_0] ⇌ Glycerol [extracellular_0]. glycerol transport in/out via diffusion reversible, encoded by Latilactobacillus_curvatus_ELA204096__testmultiplegenomes.RAST.CDS.1394 or Latilactobacillus_curvatus_ELA204096__testmultiplegenomes.RAST.CDS.675 or Latilactobacillus_curvatus_ELA204096__testmultiplegenomes.RAST.CDS.855.

Riboflavin metabolism
- ATP + Riboflavin ⇌ ADP + FMN + H+ in the cytosol_0. ATP:riboflavin 5'-phosphotransferase (EC 2.7.1.26), encoded by Latilactobacillus_curvatus_ELA204096__testmultiplegenomes.RAST.CDS.1835.
- ATP + FMN → PPi + FAD in the cytosol_0. ATP:FMN adenylyltransferase (EC 2.7.7.2), encoded by Latilactobacillus_curvatus_ELA204096__testmultiplegenomes.RAST.CDS.1835.

Carbon fixation in photosynthetic organisms
- Sedoheptulose 1,7-bisphosphate ⇌ Glycerone-phosphate + D-Erythrose4-phosphate in the cytosol_0. Sedoheptulose 1,7-bisphosphate D-glyceraldehyde-3-phosphate-lyase (EC 4.1.2.-, 4.1.2.13), encoded by Latilactobacillus_curvatus_ELA204096__testmultiplegenomes.RAST.CDS.1588.
- Phosphate + D-fructose-6-phosphate ⇌ H2O + Acetylphosphate + D-Erythrose4-phosphate in the cytosol_0. D fructose 6 phosphate D erythrose 4 phosphate lyase adding phosphate acetyl phosphate forming (EC 4.1.2.22), encoded by Latilactobacillus_curvatus_ELA204096__testmultiplegenomes.RAST.CDS.1074.

1,3-propanediol biosynthesis (engineered)
- D-Glucose [extracellular_0] + H+ [extracellular_0] → D-Glucose [cytosol_0] + H+ [cytosol_0]. D-glucose transport in via proton symport, encoded by Latilactobacillus_curvatus_ELA204096__testmultiplegenomes.RAST.CDS.1357.

Carbon fixation pathways in prokaryotes
- NADPH + Acrylyl-CoA ⇌ NADP + Propionyl-CoA in the cytosol_0. propanoyl CoA NADP plus 2 oxidoreductase (EC 1.3.1.-, 1.3.1.84), encoded by Latilactobacillus_curvatus_ELA204096__testmultiplegenomes.RAST.CDS.170.

superoxide radicals degradation
- O2 + H2O2 → 2 H+ + 2 O2- in the cytosol_0. Superoxide:superoxide oxidoreductase (EC 1.15.1.1), encoded by Latilactobacillus_curvatus_ELA204096__testmultiplegenomes.RAST.CDS.1742.

ATP biosynthesis
- ADP [cytosol_0] + Phosphate [cytosol_0] + 4 H+ [extracellular_0] ⇌ H2O [cytosol_0] + ATP [cytosol_0] + 3 H+ [cytosol_0]. F1 ATPase (EC 3.6.3.14, 7.1.2.2), encoded by Latilactobacillus_curvatus_ELA204096__testmultiplegenomes.RAST.CDS.542 or (Latilactobacillus_curvatus_ELA204096__testmultiplegenomes.RAST.CDS.538 and Latilactobacillus_curvatus_ELA204096__testmultiplegenomes.RAST.CDS.539 and Latilactobacillus_curvatus_ELA204096__testmultiplegenomes.RAST.CDS.536 and Latilactobacillus_curvatus_ELA204096__testmultiplegenomes.RAST.CDS.540 and Latilactobacillus_curvatus_ELA204096__testmultiplegenomes.RAST.CDS.537) or Latilactobacillus_curvatus_ELA204096__testmultiplegenomes.RAST.CDS.543.

superpathway of methylglyoxal degradation
- D-Lactate + Ubiquinone-8 → Pyruvate + Ubiquinol-8 in the cytosol_0. D-lactate dehydrogenase (EC 1.1.-.-, 1.1.2.4, 1.1.5.-), encoded by Latilactobacillus_curvatus_ELA204096__testmultiplegenomes.RAST.CDS.1200.

aerobic respiration I (cytochrome c)
- NADH + H+ + Ubiquinone-8 → NAD + Ubiquinol-8 in the cytosol_0. dihydronicotinamide adenine dinucleotide coenzyme Q reductase (EC 1.6.5.2, 1.6.5.3, 1.6.5.9), encoded by Latilactobacillus_curvatus_ELA204096__testmultiplegenomes.RAST.CDS.143 or (Latilactobacillus_curvatus_ELA204096__testmultiplegenomes.RAST.CDS.1696 or Latilactobacillus_curvatus_ELA204096__testmultiplegenomes.RAST.CDS.1191).

Glycerolipid metabolism
- ATP + Glycerol → ADP + H+ + Glycerol-3-phosphate in the cytosol_0. ATP:glycerol 3-phosphotransferase (EC 2.7.1.30), encoded by Latilactobacillus_curvatus_ELA204096__testmultiplegenomes.RAST.CDS.677.
- NAD + Glycerol ⇌ NADH + H+ + D-Glyceraldehyde in the cytosol_0. Glycerol:NAD+ oxidoreductase (EC 1.1.1.-, 1.1.1.1, 1.1.1.21), encoded by Latilactobacillus_curvatus_ELA204096__testmultiplegenomes.RAST.CDS.336 or Latilactobacillus_curvatus_ELA204096__testmultiplegenomes.RAST.CDS.436 or Latilactobacillus_curvatus_ELA204096__testmultiplegenomes.RAST.CDS.303.

sedoheptulose bisphosphate bypass
- ATP + Sedoheptulose7-phosphate → ADP + H+ + Sedoheptulose 1,7-bisphosphate in the cytosol_0. ATP:Sedoheptulose 7-phosphate 1-phosphotransferase (EC 2.7.1.11), encoded by Latilactobacillus_curvatus_ELA204096__testmultiplegenomes.RAST.CDS.197.

pentose phosphate pathway (oxidative branch) I
- NADP + D-glucose-6-phosphate → NADPH + H+ + 6-phospho-D-glucono-1-5-lactone in the cytosol_0. D glucose 6 phosphate NADP plus 1 oxidoreductase (EC 1.1.1.363, 1.1.1.49), encoded by Latilactobacillus_curvatus_ELA204096__testmultiplegenomes.RAST.CDS.434.

Butanoate metabolism
- H+ + (2S)-2-hydroxy-2-methyl-3-oxobutanoate → CO2 + (-)-acetoin in the cytosol_0. S 2 Hydroxy 2 methyl 3 oxobutanoate carboxy lyase (EC 4.1.1.5), encoded by Latilactobacillus_curvatus_ELA204096__testmultiplegenomes.RAST.CDS.245.

methanogenesis from H2 and CO2
- H2O + Formyl-methanofurans + 2 Oxidizedferredoxin ⇌ CO2 + H+ + Methanofurans + 2 Reducedferredoxin in the cytosol_0. rxn46184_c0 (EC 1.2.7.12), encoded by Latilactobacillus_curvatus_ELA204096__testmultiplegenomes.RAST.CDS.368 or Latilactobacillus_curvatus_ELA204096__testmultiplegenomes.RAST.CDS.369.

Biosynthesis of siderophore group nonribosomal peptides
- H2O + Isochorismate → Pyruvate + 2,3-Dihydroxy-2,3-dihydrobenzoate in the cytosol_0. Isochorismate pyruvate-hydrolase (EC 3.3.2.1), encoded by Latilactobacillus_curvatus_ELA204096__testmultiplegenomes.RAST.CDS.1154 or Latilactobacillus_curvatus_ELA204096__testmultiplegenomes.RAST.CDS.1153.

Nitrogen metabolism
- 2 H+ + Carbamate → CO2 + NH3 in the cytosol_0. carbamate hydro-lyase (EC 3.5.1.110, 4.2.1.104), encoded by unknown gene.

Inositol phosphate metabolism
- H2O + Inositol 1-phosphate → Phosphate + L-Inositol in the cytosol_0. 1D myo Inositol 1 phosphate phosphohydrolase (EC 3.1.3.25), encoded by Latilactobacillus_curvatus_ELA204096__testmultiplegenomes.RAST.CDS.831.
- H2O + Inositol 4-phosphate → Phosphate + L-Inositol in the cytosol_0. 1D myo Inositol 4 phosphate phosphohydrolase (EC 3.1.3.25), encoded by Latilactobacillus_curvatus_ELA204096__testmultiplegenomes.RAST.CDS.831.

Synthesis and degradation of ketone bodies
- H2O + Acetyl-CoA + Acetoacetyl-CoA → CoA + H+ + HMG-CoA in the cytosol_0. acetyl CoA acetoacetyl CoA C acetyltransferase thioester hydrolysing carboxymethyl forming (EC 2.3.3.10, 4.1.3.5), encoded by Latilactobacillus_curvatus_ELA204096__testmultiplegenomes.RAST.CDS.58.

Pentose and glucuronate interconversions
- UTP + Glucose-1-phosphate → PPi + UDP-glucose in the cytosol_0. UTP:alpha-D-glucose-1-phosphate uridylyltransferase (EC 2.7.7.9), encoded by Latilactobacillus_curvatus_ELA204096__testmultiplegenomes.RAST.CDS.47.
- NADP + L-Lyxitol ⇌ NADPH + H+ + L-Arabinose in the cytosol_0. L-Arabitol:NADP+ 1-oxidoreductase (EC 1.1.1.21), encoded by Latilactobacillus_curvatus_ELA204096__testmultiplegenomes.RAST.CDS.964 or Latilactobacillus_curvatus_ELA204096__testmultiplegenomes.RAST.CDS.1902 or Latilactobacillus_curvatus_ELA204096__testmultiplegenomes.RAST.CDS.1901.

Lipoic acid metabolism
- ATP + Lipoate → PPi + Lipoyl-AMP in the cytosol_0. ATP:lipoate adenylyltransferase (EC 2.7.7.63), encoded by Latilactobacillus_curvatus_ELA204096__testmultiplegenomes.RAST.CDS.297.
- ATP + (R)-Lipoic acid → PPi + Lipoyl-AMP in the cytosol_0. ATP:lipoate adenylyltransferase (EC 2.7.7.63), encoded by Latilactobacillus_curvatus_ELA204096__testmultiplegenomes.RAST.CDS.297.

Lysine degradation
- 2-Oxo-6-aminocaproate → H2O + H+ + delta1-Piperideine-2-carboxylate in the cytosol_0. 6-Amino-2-oxohexanoate cyclation, encoded by unknown gene.

Butirosin and neomycin biosynthesis
- NADPH + FMN + 2 H+ → NADP + FMNH2 in the cytosol_0. FMNH2:NADP+ oxidoreductase (EC 1.5.1.-, 1.5.1.29, 1.5.1.38), encoded by Latilactobacillus_curvatus_ELA204096__testmultiplegenomes.RAST.CDS.791.

Vitamin B6 metabolism
- H2O + Pyridoxal phosphate → Phosphate + Pyridoxal in the cytosol_0. pyridoxal-5'-phosphate phosphohydrolase (EC 3.1.3.74), encoded by Latilactobacillus_curvatus_ELA204096__testmultiplegenomes.RAST.CDS.654.
- Pyridoxal + ATP → Pyridoxal phosphate + ADP + H+ in the cytosol_0. ATP:pyridoxal 5'-phosphotransferase (EC 2.7.1.35), encoded by unknown gene.

rubber biosynthesis
- Isopentenyldiphosphate + Farnesyldiphosphate → PPi + H+ + trans,trans,cis-Geranylgeranyl diphosphate in the cytosol_0. Farnesyl diphosphate Isopentenyl diphosphate farnesyl cistransferase (EC 2.5.1.-), encoded by Latilactobacillus_curvatus_ELA204096__testmultiplegenomes.RAST.CDS.1215.

glycerol degradation V
- Phosphoenolpyruvate + Glycerone ⇌ Pyruvate + Glycerone-phosphate in the cytosol_0. Phosphoenolpyruvate:glycerone phosphotransferase (EC 2.7.1.121), encoded by Latilactobacillus_curvatus_ELA204096__testmultiplegenomes.RAST.CDS.76 or Latilactobacillus_curvatus_ELA204096__testmultiplegenomes.RAST.CDS.589 or Latilactobacillus_curvatus_ELA204096__testmultiplegenomes.RAST.CDS.589 or Latilactobacillus_curvatus_ELA204096__testmultiplegenomes.RAST.CDS.590 or Latilactobacillus_curvatus_ELA204096__testmultiplegenomes.RAST.CDS.591.

heterolactic fermentation
- NAD + 6-Phospho-D-gluconate → NADH + CO2 + D-Ribulose5-phosphate in the cytosol_0. rxn11040 (EC 1.1.1.343, 1.1.1.44), encoded by Latilactobacillus_curvatus_ELA204096__testmultiplegenomes.RAST.CDS.153 or Latilactobacillus_curvatus_ELA204096__testmultiplegenomes.RAST.CDS.486.

D-Alanine metabolism
- L-Alanine ⇌ D-Alanine in the cytosol_0. alanine racemase (EC 5.1.1.1), encoded by Latilactobacillus_curvatus_ELA204096__testmultiplegenomes.RAST.CDS.1416 or Latilactobacillus_curvatus_ELA204096__testmultiplegenomes.RAST.CDS.1078.
- ATP + 2 D-Alanine → ADP + Phosphate + H+ + Ala-Ala in the cytosol_0. D-AlanineD-Alanine ligase (ADP-forming) (EC 6.3.2.4), encoded by Latilactobacillus_curvatus_ELA204096__testmultiplegenomes.RAST.CDS.940.

Valine, leucine and isoleucine biosynthesis
- H+ + 2-isopropyl-3-oxosuccinate → CO2 + 4MOP in the cytosol_0. 2-Oxo-4-methyl-3-carboxypentanoate decarboxylation, encoded by unknown gene.
- Pyruvate + H+ + 2-Oxobutyrate → CO2 + 2-Aceto-2-hydroxybutanoate in the cytosol_0. pyruvate 2 oxobutanoate acetaldehydetransferase decarboxylating (EC 2.2.1.6), encoded by Latilactobacillus_curvatus_ELA204096__testmultiplegenomes.RAST.CDS.244.

Tryptophan metabolism
- 2-Amino-3-carboxymuconate semialdehyde → H2O + Quinolinate in the cytosol_0. rxn02989, encoded by unknown gene.

ophiobolin F biosynthesis
- Isopentenyldiphosphate + Geranylgeranyl diphosphate → PPi + H+ + pendp in the cytosol_0. geranylgeranyl diphosphate isopentenyl diphosphate transtransferase (EC 2.5.1.81), encoded by Latilactobacillus_curvatus_ELA204096__testmultiplegenomes.RAST.CDS.652 or Latilactobacillus_curvatus_ELA204096__testmultiplegenomes.RAST.CDS.653.

Sulfur metabolism
- 3-phosphoadenylylsulfate + trdrd → Adenosine 3-5-bisphosphate + H+ + Sulfite + trdox in the cytosol_0. adenosine 3 5 bisphosphate sulfite oxidized thioredoxin oxidoreductase 3 phosphoadenosine 5 phosphosulfate forming (EC 1.8.4.8), encoded by Latilactobacillus_curvatus_ELA204096__testmultiplegenomes.RAST.CDS.419 or Latilactobacillus_curvatus_ELA204096__testmultiplegenomes.RAST.CDS.1681 or Latilactobacillus_curvatus_ELA204096__testmultiplegenomes.RAST.CDS.1909.

enterobacterial common antigen biosynthesis
- UDP-N-acetylglucosamine + Undecaprenylphosphate ⇌ UMP + Undecaprenyl diphospho N-acetyl-glucosamine in the cytosol_0. UDP N acetyl D glucosamine undecaprenyl phosphate N acetyl D glucosamine phosphotransferase (EC 2.7.8.33), encoded by Latilactobacillus_curvatus_ELA204096__testmultiplegenomes.RAST.CDS.384.

Valine, leucine and isoleucine degradation
- Acetyl-CoA + Propionyl-CoA ⇌ CoA + 2-Methylacetoacetyl-CoA in the cytosol_0. acetyl CoA propanoyl CoA 2 C acetyltransferase (EC 2.3.1.16, 2.3.1.9), encoded by Latilactobacillus_curvatus_ELA204096__testmultiplegenomes.RAST.CDS.56.

Benzoate degradation
- H+ + 4-Carboxymuconolactone → CO2 + 3-oxoadipate-enol-lactone in the cytosol_0. 4-Carboxymuconolactone carboxy-lyase (EC 4.1.1.44), encoded by Latilactobacillus_curvatus_ELA204096__testmultiplegenomes.RAST.CDS.1375.

9-decynoate biosynthesis
- ATP + Decanoate + ACP → PPi + AMP + H+ + Decanoyl-ACP in the cytosol_0. acyl-[acyl-carrier-protein] synthetase  (n-C10:0) (EC 6.2.1.20), encoded by Latilactobacillus_curvatus_ELA204096__testmultiplegenomes.RAST.CDS.1511.

thiamine diphosphate biosynthesis I (E. coli)
- 2 H+ + 4-Amino-2-methyl-5-diphosphomethylpyrimidine + (2R,5Z)-4-methyl-5-[2-(phosphonatooxy)ethylidene]-2,5-dihydro-1,3-thiazole-2-carboxylate → CO2 + PPi + Thiamine phosphate in the cytosol_0. thiamin phosphate synthase (EC 2.5.1.3), encoded by Latilactobacillus_curvatus_ELA204096__testmultiplegenomes.RAST.CDS.1011.

L-lysine degradation VII
- H2O2 + 2-Oxo-6-aminocaproate → H2O + CO2 + 5-Aminopentanoate in the cytosol_0. RXN-8243, encoded by unknown gene.

pyruvate fermentation to acetate and lactate I
- NAD + CoA + Pyruvate → NADH + CO2 + Acetyl-CoA in the cytosol_0. pyruvate:NAD+ 2-oxidoreductase (CoA-acetylating) (EC 1.2.1.-, 1.2.1.M10, 1.2.4.1), encoded by Latilactobacillus_curvatus_ELA204096__testmultiplegenomes.RAST.CDS.836 or Latilactobacillus_curvatus_ELA204096__testmultiplegenomes.RAST.CDS.835 or Latilactobacillus_curvatus_ELA204096__testmultiplegenomes.RAST.CDS.833 or Latilactobacillus_curvatus_ELA204096__testmultiplegenomes.RAST.CDS.834.

iron reduction and absorption
- 2 Fe2+ + NAD + H+ ⇌ 2 fe3 + NADH in the cytosol_0. Fe2 plus NAD plus oxidoreductase (EC 1.16.1.7), encoded by unknown gene.

superpathway of chorismate metabolism
- 1-4-Dihydroxy-2-naphthoate + Farnesylfarnesylgeraniol → 2-Demethylmenaquinol 8 + PPi + CO2 in the cytosol_0. 1,4-dihydroxy-2-naphthoate octaprenyltransferase (EC 2.5.1.74), encoded by unknown gene.
- S-Adenosyl-L-methionine + 2-Demethylmenaquinol 8 → Menaquinol 8 + H+ + S-Adenosyl-homocysteine in the cytosol_0. S-adenosylmethione:2-demthylmenaquinole methyltransferase (menaquinone 8) (EC 2.1.1.163), encoded by unknown gene.

Lipid A-core biosynthesis (E. coli K-12)
- 3 H+ + kdo2-lipid a + ADP-L-glycero-D-manno-heptose → ADP + heptosyl-kdo2-lipidA in the cytosol_0. heptosyltransferase I (LPS core synthesis) (EC 2.4.-.-), encoded by unknown gene.
- heptosyl-kdo2-lipidA + ADP-L-glycero-D-manno-heptose → ADP + heptosyl-heptosyl-kdo2-lipidA in the cytosol_0. heptosyltransferase II (LPS core synthesis) (EC 2.-.-.-), encoded by unknown gene.

Biotin metabolism
- ATP + CoA + Pimelate → PPi + AMP + H+ + Pimeloyl-CoA in the cytosol_0. 6-Carboxyhyxanoate:CoA ligase (AMP-forming) (EC 6.2.1.14), encoded by unknown gene.